A KEGG organism pathway
Organism: Micromonospora sp. FIMYZ51 (Prokaryotes > Bacteria > Actinomycetota > Micromonospora)
Derived from the reference map by orthology, which does not show that the pathway is active here.
Only part of this genome's gene assignments is listed here.

Reactions:
  D-Xylulose <=> D-Xylulose 5-phosphate. ATP + D-Xylulose <=> ADP + D-Xylulose 5-phosphate (R01639, EC 2.7.1.17). Catalysed by xylulokinase: xylB (QQG74_26020).
  D-Glucuronate <=> D-Fructuronate (R01482, EC 5.3.1.12). Catalysed by glucuronate isomerase: uxaC (QQG74_19140).
  D-Galacturonate <=> D-Tagaturonate (R01983, EC 5.3.1.12). Catalysed by glucuronate isomerase: uxaC.
  D-Xylose <=> D-Xylulose (R01432, EC 5.3.1.5). Catalysed by xylose isomerase: xylA (QQG74_26025).
  D-Ribulose 5-phosphate <=> D-Xylulose 5-phosphate (R01529, EC 5.1.3.1). Catalysed by ribulose-phosphate 3-epimerase: rpe (QQG74_12110).
  D-Ribulose <=> D-Ribulose 5-phosphate. ATP + D-Ribulose <=> ADP + D-Ribulose 5-phosphate (R01526, EC 2.7.1.16). Catalysed by L-ribulokinase: araB (QQG74_15600).
  L-Arabinose <=> L-Ribulose (R01761, EC 5.3.1.4). Catalysed by L-arabinose isomerase: araA (QQG74_15630).
  L-Ribulose <=> L-Ribulose 5-phosphate. ATP + L-Ribulose <=> ADP + L-Ribulose 5-phosphate (R02439, EC 2.7.1.16). Catalysed by L-ribulokinase: araB.

This pathway is Pentose and glucuronate interconversions - Micromonospora sp. FIMYZ51.
KEGG pathway micf00040
Class: Metabolism > Carbohydrate metabolism
